SLIME reaction in an organism or community that the file does not name (part 1 of 2)
Subsystem of tarmodelspombe (hongzhonglu/AlphaGEM), a genome-scale metabolic model of an organism or community that the file does not name. It holds 188 reactions.

- inositol-P-ceramide B' (C24) [Golgi apparatus] → 0.910264 inositol-P-ceramide backbone [Golgi apparatus] + 0.284483 C18:0 chain [cytosol] + 0.368644 C24:0 chain [cytosol]. inositol-P-ceramide B' (C24) [Golgi] SLIME rxn, no gene assigned. pseudo-reaction part of the SLIMEr formalism (PR #112); units in mg/gDWh
- 0.00808584 C16:0 chain + 0.0237302 C16:1 chain + 0.00226632 C18:0 chain + 0.00870664 C18:1 chain → lipid chain in the cytosol. lipid chain pseudoreaction, no gene assigned. pseudo-reaction part of the SLIMEr formalism (PR #112); units in mg/gDWh
- inositol-P-ceramide B' (C26) [Golgi apparatus] → 0.938317 inositol-P-ceramide backbone [Golgi apparatus] + 0.284483 C18:0 chain [cytosol] + 0.396698 C26:0 chain [cytosol]. inositol-P-ceramide B' (C26) [Golgi] SLIME rxn, no gene assigned. pseudo-reaction part of the SLIMEr formalism (PR #112); units in mg/gDWh
- inositol-P-ceramide C (C24) [Golgi apparatus] → 0.926263 inositol-P-ceramide backbone [Golgi apparatus] + 0.284483 C18:0 chain [cytosol] + 0.368644 C24:0 chain [cytosol]. inositol-P-ceramide C (C24) [Golgi] SLIME rxn, no gene assigned. pseudo-reaction part of the SLIMEr formalism (PR #112); units in mg/gDWh
- inositol-P-ceramide C (C26) [Golgi apparatus] → 0.954317 inositol-P-ceramide backbone [Golgi apparatus] + 0.284483 C18:0 chain [cytosol] + 0.396698 C26:0 chain [cytosol]. inositol-P-ceramide C (C26) [Golgi] SLIME rxn, no gene assigned. pseudo-reaction part of the SLIMEr formalism (PR #112); units in mg/gDWh
- inositol-P-ceramide A (C24) [Golgi apparatus] → 0.894264 inositol-P-ceramide backbone [Golgi apparatus] + 0.284483 C18:0 chain [cytosol] + 0.368644 C24:0 chain [cytosol]. inositol-P-ceramide A (C24) [Golgi] SLIME rxn, no gene assigned. pseudo-reaction part of the SLIMEr formalism (PR #112); units in mg/gDWh
- inositol-P-ceramide A (C26) [Golgi apparatus] → 0.922318 inositol-P-ceramide backbone [Golgi apparatus] + 0.284483 C18:0 chain [cytosol] + 0.396698 C26:0 chain [cytosol]. inositol-P-ceramide A (C26) [Golgi] SLIME rxn, no gene assigned. pseudo-reaction part of the SLIMEr formalism (PR #112); units in mg/gDWh
- inositol-P-ceramide B (C24) [Golgi apparatus] → 0.910264 inositol-P-ceramide backbone [Golgi apparatus] + 0.284483 C18:0 chain [cytosol] + 0.368644 C24:0 chain [cytosol]. inositol-P-ceramide B (C24) [Golgi] SLIME rxn, no gene assigned. pseudo-reaction part of the SLIMEr formalism (PR #112); units in mg/gDWh
- inositol-P-ceramide B (C26) [Golgi apparatus] → 0.938317 inositol-P-ceramide backbone [Golgi apparatus] + 0.284483 C18:0 chain [cytosol] + 0.396698 C26:0 chain [cytosol]. inositol-P-ceramide B (C26) [Golgi] SLIME rxn, no gene assigned. pseudo-reaction part of the SLIMEr formalism (PR #112); units in mg/gDWh
- inositol-P-ceramide D (C24) [Golgi apparatus] → 0.942262 inositol-P-ceramide backbone [Golgi apparatus] + 0.284483 C18:0 chain [cytosol] + 0.368644 C24:0 chain [cytosol]. inositol-P-ceramide D (C24) [Golgi] SLIME rxn, no gene assigned. pseudo-reaction part of the SLIMEr formalism (PR #112); units in mg/gDWh
- inositol-P-ceramide D (C26) [Golgi apparatus] → 0.970316 inositol-P-ceramide backbone [Golgi apparatus] + 0.284483 C18:0 chain [cytosol] + 0.396698 C26:0 chain [cytosol]. inositol-P-ceramide D (C26) [Golgi] SLIME rxn, no gene assigned. pseudo-reaction part of the SLIMEr formalism (PR #112); units in mg/gDWh
- inositol phosphomannosylinositol phosphoceramide A (C24) [Golgi apparatus] → 1.29853 inositol phosphomannosylinositol phosphoceramide backbone [Golgi apparatus] + 0.284483 C18:0 chain [cytosol] + 0.368644 C24:0 chain [cytosol]. inositol phosphomannosylinositol phosphoceramide A (C24) [Golgi] SLIME rxn, no gene assigned. pseudo-reaction part of the SLIMEr formalism (PR #112); units in mg/gDWh
- inositol phosphomannosylinositol phosphoceramide A (C26) [Golgi apparatus] → 1.32658 inositol phosphomannosylinositol phosphoceramide backbone [Golgi apparatus] + 0.284483 C18:0 chain [cytosol] + 0.396698 C26:0 chain [cytosol]. inositol phosphomannosylinositol phosphoceramide A (C26) [Golgi] SLIME rxn, no gene assigned. pseudo-reaction part of the SLIMEr formalism (PR #112); units in mg/gDWh
- inositol phosphomannosylinositol phosphoceramide B' (C24) [Golgi apparatus] → 1.31453 inositol phosphomannosylinositol phosphoceramide backbone [Golgi apparatus] + 0.284483 C18:0 chain [cytosol] + 0.368644 C24:0 chain [cytosol]. inositol phosphomannosylinositol phosphoceramide B' (C24) [Golgi] SLIME rxn, no gene assigned. pseudo-reaction part of the SLIMEr formalism (PR #112); units in mg/gDWh
- inositol phosphomannosylinositol phosphoceramide B' (C26) [Golgi apparatus] → 1.34258 inositol phosphomannosylinositol phosphoceramide backbone [Golgi apparatus] + 0.284483 C18:0 chain [cytosol] + 0.396698 C26:0 chain [cytosol]. inositol phosphomannosylinositol phosphoceramide B' (C26) [Golgi] SLIME rxn, no gene assigned. pseudo-reaction part of the SLIMEr formalism (PR #112); units in mg/gDWh
- inositol phosphomannosylinositol phosphoceramide B (C24) [Golgi apparatus] → 1.31453 inositol phosphomannosylinositol phosphoceramide backbone [Golgi apparatus] + 0.284483 C18:0 chain [cytosol] + 0.368644 C24:0 chain [cytosol]. inositol phosphomannosylinositol phosphoceramide B (C24) [Golgi] SLIME rxn, no gene assigned. pseudo-reaction part of the SLIMEr formalism (PR #112); units in mg/gDWh
- inositol phosphomannosylinositol phosphoceramide B (C26) [Golgi apparatus] → 1.34258 inositol phosphomannosylinositol phosphoceramide backbone [Golgi apparatus] + 0.284483 C18:0 chain [cytosol] + 0.396698 C26:0 chain [cytosol]. inositol phosphomannosylinositol phosphoceramide B (C26) [Golgi] SLIME rxn, no gene assigned. pseudo-reaction part of the SLIMEr formalism (PR #112); units in mg/gDWh
- inositol phosphomannosylinositol phosphoceramide C (C24) [Golgi apparatus] → 1.33053 inositol phosphomannosylinositol phosphoceramide backbone [Golgi apparatus] + 0.284483 C18:0 chain [cytosol] + 0.368644 C24:0 chain [cytosol]. inositol phosphomannosylinositol phosphoceramide C (C24) [Golgi] SLIME rxn, no gene assigned. pseudo-reaction part of the SLIMEr formalism (PR #112); units in mg/gDWh
- inositol phosphomannosylinositol phosphoceramide C (C26) [Golgi apparatus] → 1.35858 inositol phosphomannosylinositol phosphoceramide backbone [Golgi apparatus] + 0.284483 C18:0 chain [cytosol] + 0.396698 C26:0 chain [cytosol]. inositol phosphomannosylinositol phosphoceramide C (C26) [Golgi] SLIME rxn, no gene assigned. pseudo-reaction part of the SLIMEr formalism (PR #112); units in mg/gDWh
- inositol phosphomannosylinositol phosphoceramide D (C24) [Golgi apparatus] → 1.34653 inositol phosphomannosylinositol phosphoceramide backbone [Golgi apparatus] + 0.284483 C18:0 chain [cytosol] + 0.368644 C24:0 chain [cytosol]. inositol phosphomannosylinositol phosphoceramide D (C24) [Golgi] SLIME rxn, no gene assigned. pseudo-reaction part of the SLIMEr formalism (PR #112); units in mg/gDWh
- inositol phosphomannosylinositol phosphoceramide D (C26) [Golgi apparatus] → 1.37458 inositol phosphomannosylinositol phosphoceramide backbone [Golgi apparatus] + 0.284483 C18:0 chain [cytosol] + 0.396698 C26:0 chain [cytosol]. inositol phosphomannosylinositol phosphoceramide D (C26) [Golgi] SLIME rxn, no gene assigned. pseudo-reaction part of the SLIMEr formalism (PR #112); units in mg/gDWh
- mannosylinositol phosphorylceramide B' (C24) [Golgi apparatus] → 1.07241 mannosylinositol phosphorylceramide backbone [Golgi apparatus] + 0.284483 C18:0 chain [cytosol] + 0.368644 C24:0 chain [cytosol]. mannosylinositol phosphorylceramide B' (C24) [Golgi] SLIME rxn, no gene assigned. pseudo-reaction part of the SLIMEr formalism (PR #112); units in mg/gDWh
- mannosylinositol phosphorylceramide B' (C26) [Golgi apparatus] → 1.10046 mannosylinositol phosphorylceramide backbone [Golgi apparatus] + 0.284483 C18:0 chain [cytosol] + 0.396698 C26:0 chain [cytosol]. mannosylinositol phosphorylceramide B' (C26) [Golgi] SLIME rxn, no gene assigned. pseudo-reaction part of the SLIMEr formalism (PR #112); units in mg/gDWh
- mannosylinositol phosphorylceramide C (C24) [Golgi apparatus] → 1.08841 mannosylinositol phosphorylceramide backbone [Golgi apparatus] + 0.284483 C18:0 chain [cytosol] + 0.368644 C24:0 chain [cytosol]. mannosylinositol phosphorylceramide C (C24) [Golgi] SLIME rxn, no gene assigned. pseudo-reaction part of the SLIMEr formalism (PR #112); units in mg/gDWh
- mannosylinositol phosphorylceramide C (C26) [Golgi apparatus] → 1.11646 mannosylinositol phosphorylceramide backbone [Golgi apparatus] + 0.284483 C18:0 chain [cytosol] + 0.396698 C26:0 chain [cytosol]. mannosylinositol phosphorylceramide C (C26) [Golgi] SLIME rxn, no gene assigned. pseudo-reaction part of the SLIMEr formalism (PR #112); units in mg/gDWh
- mannosylinositol phosphorylceramide A (C24) [Golgi apparatus] → 1.05641 mannosylinositol phosphorylceramide backbone [Golgi apparatus] + 0.284483 C18:0 chain [cytosol] + 0.368644 C24:0 chain [cytosol]. mannosylinositol phosphorylceramide A (C24) [Golgi] SLIME rxn, no gene assigned. pseudo-reaction part of the SLIMEr formalism (PR #112); units in mg/gDWh
- mannosylinositol phosphorylceramide A (C26) [Golgi apparatus] → 1.08446 mannosylinositol phosphorylceramide backbone [Golgi apparatus] + 0.284483 C18:0 chain [cytosol] + 0.396698 C26:0 chain [cytosol]. mannosylinositol phosphorylceramide A (C26) [Golgi] SLIME rxn, no gene assigned. pseudo-reaction part of the SLIMEr formalism (PR #112); units in mg/gDWh
- mannosylinositol phosphorylceramide B (C24) [Golgi apparatus] → 1.07241 mannosylinositol phosphorylceramide backbone [Golgi apparatus] + 0.284483 C18:0 chain [cytosol] + 0.368644 C24:0 chain [cytosol]. mannosylinositol phosphorylceramide B (C24) [Golgi] SLIME rxn, no gene assigned. pseudo-reaction part of the SLIMEr formalism (PR #112); units in mg/gDWh
- mannosylinositol phosphorylceramide B (C26) [Golgi apparatus] → 1.10046 mannosylinositol phosphorylceramide backbone [Golgi apparatus] + 0.284483 C18:0 chain [cytosol] + 0.396698 C26:0 chain [cytosol]. mannosylinositol phosphorylceramide B (C26) [Golgi] SLIME rxn, no gene assigned. pseudo-reaction part of the SLIMEr formalism (PR #112); units in mg/gDWh
- mannosylinositol phosphorylceramide D (C24) [Golgi apparatus] → 1.1044 mannosylinositol phosphorylceramide backbone [Golgi apparatus] + 0.284483 C18:0 chain [cytosol] + 0.368644 C24:0 chain [cytosol]. mannosylinositol phosphorylceramide D (C24) [Golgi] SLIME rxn, no gene assigned. pseudo-reaction part of the SLIMEr formalism (PR #112); units in mg/gDWh
- mannosylinositol phosphorylceramide D (C26) [Golgi apparatus] → 1.13246 mannosylinositol phosphorylceramide backbone [Golgi apparatus] + 0.284483 C18:0 chain [cytosol] + 0.396698 C26:0 chain [cytosol]. mannosylinositol phosphorylceramide D (C26) [Golgi] SLIME rxn, no gene assigned. pseudo-reaction part of the SLIMEr formalism (PR #112); units in mg/gDWh
- 1-phosphatidyl-1D-myo-inositol (1-16:0, 2-16:1) → 0.809028 1-phosphatidyl-1D-myo-inositol backbone + 0.256429 C16:0 chain + 0.254413 C16:1 chain in the cytosol. 1-phosphatidyl-1D-myo-inositol (1-16:0, 2-16:1) [cytoplasm] SLIME rxn, no gene assigned. pseudo-reaction part of the SLIMEr formalism (PR #112); units in mg/gDWh
- 0.0069103 1-phosphatidyl-1D-myo-inositol backbone + 0.0265829 ergosterol + 0.0068058 ergosterol ester backbone + 0.0014801 fatty acid backbone + 0.0059508 phosphatidyl-L-serine backbone + 0.025783 phosphatidylcholine backbone + 0.0069293 phosphatidylethanolamine backbone + 0.0068571 triglyceride backbone → lipid backbone in the cytosol. lipid backbone pseudoreaction, no gene assigned. pseudo-reaction part of the SLIMEr formalism (PR #112); units in mg/gDWh
- 1-phosphatidyl-1D-myo-inositol (1-16:1, 2-16:1) → 0.807012 1-phosphatidyl-1D-myo-inositol backbone + 0.508826 C16:1 chain in the cytosol. 1-phosphatidyl-1D-myo-inositol (1-16:1, 2-16:1) [cytoplasm] SLIME rxn, no gene assigned. pseudo-reaction part of the SLIMEr formalism (PR #112); units in mg/gDWh
- 1-phosphatidyl-1D-myo-inositol (1-18:0, 2-16:1) → 0.837082 1-phosphatidyl-1D-myo-inositol backbone + 0.254413 C16:1 chain + 0.284483 C18:0 chain in the cytosol. 1-phosphatidyl-1D-myo-inositol (1-18:0, 2-16:1) [cytoplasm] SLIME rxn, no gene assigned. pseudo-reaction part of the SLIMEr formalism (PR #112); units in mg/gDWh
- 1-phosphatidyl-1D-myo-inositol (1-18:1, 2-16:1) → 0.835066 1-phosphatidyl-1D-myo-inositol backbone + 0.254413 C16:1 chain + 0.282467 C18:1 chain in the cytosol. 1-phosphatidyl-1D-myo-inositol (1-18:1, 2-16:1) [cytoplasm] SLIME rxn, no gene assigned. pseudo-reaction part of the SLIMEr formalism (PR #112); units in mg/gDWh
- 1-phosphatidyl-1D-myo-inositol (1-16:0, 2-18:1) → 0.837082 1-phosphatidyl-1D-myo-inositol backbone + 0.256429 C16:0 chain + 0.282467 C18:1 chain in the cytosol. 1-phosphatidyl-1D-myo-inositol (1-16:0, 2-18:1) [cytoplasm] SLIME rxn, no gene assigned. pseudo-reaction part of the SLIMEr formalism (PR #112); units in mg/gDWh
- 1-phosphatidyl-1D-myo-inositol (1-16:1, 2-18:1) → 0.835066 1-phosphatidyl-1D-myo-inositol backbone + 0.254413 C16:1 chain + 0.282467 C18:1 chain in the cytosol. 1-phosphatidyl-1D-myo-inositol (1-16:1, 2-18:1) [cytoplasm] SLIME rxn, no gene assigned. pseudo-reaction part of the SLIMEr formalism (PR #112); units in mg/gDWh
- 1-phosphatidyl-1D-myo-inositol (1-18:0, 2-18:1) → 0.865136 1-phosphatidyl-1D-myo-inositol backbone + 0.284483 C18:0 chain + 0.282467 C18:1 chain in the cytosol. 1-phosphatidyl-1D-myo-inositol (1-18:0, 2-18:1) [cytoplasm] SLIME rxn, no gene assigned. pseudo-reaction part of the SLIMEr formalism (PR #112); units in mg/gDWh
- 1-phosphatidyl-1D-myo-inositol (1-18:1, 2-18:1) → 0.86312 1-phosphatidyl-1D-myo-inositol backbone + 0.564934 C18:1 chain in the cytosol. 1-phosphatidyl-1D-myo-inositol (1-18:1, 2-18:1) [cytoplasm] SLIME rxn, no gene assigned. pseudo-reaction part of the SLIMEr formalism (PR #112); units in mg/gDWh
- ergosteryl palmitoleate [erm] → 0.633054 ergosterol ester backbone [erm] + 0.254413 C16:1 chain [cytosol]. ergosteryl palmitoleate [endoplasmic reticulum membrane] SLIME rxn, no gene assigned. pseudo-reaction part of the SLIMEr formalism (PR #112); units in mg/gDWh
- ergosteryl oleate [erm] → 0.661108 ergosterol ester backbone [erm] + 0.282467 C18:1 chain [cytosol]. ergosteryl oleate [endoplasmic reticulum membrane] SLIME rxn, no gene assigned. pseudo-reaction part of the SLIMEr formalism (PR #112); units in mg/gDWh
- palmitate → 0.255421 fatty acid backbone + 0.256429 C16:0 chain in the cytosol. palmitate [cytoplasm] SLIME rxn, no gene assigned. pseudo-reaction part of the SLIMEr formalism (PR #112); units in mg/gDWh
- palmitoleate → 0.253405 fatty acid backbone + 0.254413 C16:1 chain in the cytosol. palmitoleate [cytoplasm] SLIME rxn, no gene assigned. pseudo-reaction part of the SLIMEr formalism (PR #112); units in mg/gDWh
- stearate → 0.283475 fatty acid backbone + 0.284483 C18:0 chain in the cytosol. stearate [cytoplasm] SLIME rxn, no gene assigned. pseudo-reaction part of the SLIMEr formalism (PR #112); units in mg/gDWh
- oleate → 0.281459 fatty acid backbone + 0.282467 C18:1 chain in the cytosol. oleate [cytoplasm] SLIME rxn, no gene assigned. pseudo-reaction part of the SLIMEr formalism (PR #112); units in mg/gDWh
- phosphatidyl-L-serine (1-16:0, 2-16:1) [erm] → 0.733964 phosphatidyl-L-serine backbone [erm] + 0.256429 C16:0 chain [cytosol] + 0.254413 C16:1 chain [cytosol]. phosphatidyl-L-serine (1-16:0, 2-16:1) [endoplasmic reticulum membrane] SLIME rxn, no gene assigned. pseudo-reaction part of the SLIMEr formalism (PR #112); units in mg/gDWh
- phosphatidyl-L-serine (1-16:1, 2-16:1) [erm] → 0.731948 phosphatidyl-L-serine backbone [erm] + 0.508826 C16:1 chain [cytosol]. phosphatidyl-L-serine (1-16:1, 2-16:1) [endoplasmic reticulum membrane] SLIME rxn, no gene assigned. pseudo-reaction part of the SLIMEr formalism (PR #112); units in mg/gDWh
- phosphatidyl-L-serine (1-18:0, 2-16:1) [erm] → 0.762018 phosphatidyl-L-serine backbone [erm] + 0.254413 C16:1 chain [cytosol] + 0.284483 C18:0 chain [cytosol]. phosphatidyl-L-serine (1-18:0, 2-16:1) [endoplasmic reticulum membrane] SLIME rxn, no gene assigned. pseudo-reaction part of the SLIMEr formalism (PR #112); units in mg/gDWh
- phosphatidyl-L-serine (1-18:1, 2-16:1) [erm] → 0.760002 phosphatidyl-L-serine backbone [erm] + 0.254413 C16:1 chain [cytosol] + 0.282467 C18:1 chain [cytosol]. phosphatidyl-L-serine (1-18:1, 2-16:1) [endoplasmic reticulum membrane] SLIME rxn, no gene assigned. pseudo-reaction part of the SLIMEr formalism (PR #112); units in mg/gDWh
- phosphatidyl-L-serine (1-16:0, 2-18:1) [erm] → 0.762018 phosphatidyl-L-serine backbone [erm] + 0.256429 C16:0 chain [cytosol] + 0.282467 C18:1 chain [cytosol]. phosphatidyl-L-serine (1-16:0, 2-18:1) [endoplasmic reticulum membrane] SLIME rxn, no gene assigned. pseudo-reaction part of the SLIMEr formalism (PR #112); units in mg/gDWh
- phosphatidyl-L-serine (1-16:1, 2-18:1) [erm] → 0.760002 phosphatidyl-L-serine backbone [erm] + 0.254413 C16:1 chain [cytosol] + 0.282467 C18:1 chain [cytosol]. phosphatidyl-L-serine (1-16:1, 2-18:1) [endoplasmic reticulum membrane] SLIME rxn, no gene assigned. pseudo-reaction part of the SLIMEr formalism (PR #112); units in mg/gDWh
- phosphatidyl-L-serine (1-18:0, 2-18:1) [erm] → 0.790072 phosphatidyl-L-serine backbone [erm] + 0.284483 C18:0 chain [cytosol] + 0.282467 C18:1 chain [cytosol]. phosphatidyl-L-serine (1-18:0, 2-18:1) [endoplasmic reticulum membrane] SLIME rxn, no gene assigned. pseudo-reaction part of the SLIMEr formalism (PR #112); units in mg/gDWh
- phosphatidyl-L-serine (1-18:1, 2-18:1) [erm] → 0.788056 phosphatidyl-L-serine backbone [erm] + 0.564934 C18:1 chain [cytosol]. phosphatidyl-L-serine (1-18:1, 2-18:1) [endoplasmic reticulum membrane] SLIME rxn, no gene assigned. pseudo-reaction part of the SLIMEr formalism (PR #112); units in mg/gDWh
- phosphatidylcholine (1-16:0, 2-16:1) [erm] → 0.732035 phosphatidylcholine backbone [erm] + 0.256429 C16:0 chain [cytosol] + 0.254413 C16:1 chain [cytosol]. phosphatidylcholine (1-16:0, 2-16:1) [endoplasmic reticulum membrane] SLIME rxn, no gene assigned. pseudo-reaction part of the SLIMEr formalism (PR #112); units in mg/gDWh
- phosphatidylcholine (1-16:1, 2-16:1) [erm] → 0.730019 phosphatidylcholine backbone [erm] + 0.508826 C16:1 chain [cytosol]. phosphatidylcholine (1-16:1, 2-16:1) [endoplasmic reticulum membrane] SLIME rxn, no gene assigned. pseudo-reaction part of the SLIMEr formalism (PR #112); units in mg/gDWh
- phosphatidylcholine (1-18:0, 2-16:1) [erm] → 0.744089 phosphatidylcholine backbone [erm] + 0.254413 C16:1 chain [cytosol] + 0.284483 C18:0 chain [cytosol]. phosphatidylcholine (1-18:0, 2-16:1) [endoplasmic reticulum membrane] SLIME rxn, no gene assigned. pseudo-reaction part of the SLIMEr formalism (PR #112); units in mg/gDWh
- phosphatidylcholine (1-18:1, 2-16:1) [erm] → 0.742074 phosphatidylcholine backbone [erm] + 0.254413 C16:1 chain [cytosol] + 0.282467 C18:1 chain [cytosol]. phosphatidylcholine (1-18:1, 2-16:1) [endoplasmic reticulum membrane] SLIME rxn, no gene assigned. pseudo-reaction part of the SLIMEr formalism (PR #112); units in mg/gDWh
- phosphatidylcholine (1-16:0, 2-18:1) [erm] → 0.760089 phosphatidylcholine backbone [erm] + 0.256429 C16:0 chain [cytosol] + 0.282467 C18:1 chain [cytosol]. phosphatidylcholine (1-16:0, 2-18:1) [endoplasmic reticulum membrane] SLIME rxn, no gene assigned. pseudo-reaction part of the SLIMEr formalism (PR #112); units in mg/gDWh
- phosphatidylcholine (1-16:1, 2-18:1) [erm] → 0.758073 phosphatidylcholine backbone [erm] + 0.254413 C16:1 chain [cytosol] + 0.282467 C18:1 chain [cytosol]. phosphatidylcholine (1-16:1, 2-18:1) [endoplasmic reticulum membrane] SLIME rxn, no gene assigned. pseudo-reaction part of the SLIMEr formalism (PR #112); units in mg/gDWh
- phosphatidylcholine (1-18:0, 2-18:1) [erm] → 0.772143 phosphatidylcholine backbone [erm] + 0.284483 C18:0 chain [cytosol] + 0.282467 C18:1 chain [cytosol]. phosphatidylcholine (1-18:0, 2-18:1) [endoplasmic reticulum membrane] SLIME rxn, no gene assigned. pseudo-reaction part of the SLIMEr formalism (PR #112); units in mg/gDWh
- phosphatidylcholine (1-18:1, 2-18:1) [erm] → 0.770127 phosphatidylcholine backbone [erm] + 0.564934 C18:1 chain [cytosol]. phosphatidylcholine (1-18:1, 2-18:1) [endoplasmic reticulum membrane] SLIME rxn, no gene assigned. pseudo-reaction part of the SLIMEr formalism (PR #112); units in mg/gDWh
- phosphatidylethanolamine (1-16:0, 2-16:1) [erm] → 0.689954 phosphatidylethanolamine backbone [erm] + 0.256429 C16:0 chain [cytosol] + 0.254413 C16:1 chain [cytosol]. phosphatidylethanolamine (1-16:0, 2-16:1) [endoplasmic reticulum membrane] SLIME rxn, no gene assigned. pseudo-reaction part of the SLIMEr formalism (PR #112); units in mg/gDWh
- phosphatidylethanolamine (1-16:1, 2-16:1) [erm] → 0.687939 phosphatidylethanolamine backbone [erm] + 0.508826 C16:1 chain [cytosol]. phosphatidylethanolamine (1-16:1, 2-16:1) [endoplasmic reticulum membrane] SLIME rxn, no gene assigned. pseudo-reaction part of the SLIMEr formalism (PR #112); units in mg/gDWh
- phosphatidylethanolamine (1-18:0, 2-16:1) [erm] → 0.718008 phosphatidylethanolamine backbone [erm] + 0.254413 C16:1 chain [cytosol] + 0.284483 C18:0 chain [cytosol]. phosphatidylethanolamine (1-18:0, 2-16:1) [endoplasmic reticulum membrane] SLIME rxn, no gene assigned. pseudo-reaction part of the SLIMEr formalism (PR #112); units in mg/gDWh
- phosphatidylethanolamine (1-18:1, 2-16:1) [erm] → 0.715992 phosphatidylethanolamine backbone [erm] + 0.254413 C16:1 chain [cytosol] + 0.282467 C18:1 chain [cytosol]. phosphatidylethanolamine (1-18:1, 2-16:1) [endoplasmic reticulum membrane] SLIME rxn, no gene assigned. pseudo-reaction part of the SLIMEr formalism (PR #112); units in mg/gDWh
- phosphatidylethanolamine (1-16:0, 2-18:1) [erm] → 0.718008 phosphatidylethanolamine backbone [erm] + 0.256429 C16:0 chain [cytosol] + 0.282467 C18:1 chain [cytosol]. phosphatidylethanolamine (1-16:0, 2-18:1) [endoplasmic reticulum membrane] SLIME rxn, no gene assigned. pseudo-reaction part of the SLIMEr formalism (PR #112); units in mg/gDWh
- phosphatidylethanolamine (1-16:1, 2-18:1) [erm] → 0.715992 phosphatidylethanolamine backbone [erm] + 0.254413 C16:1 chain [cytosol] + 0.282467 C18:1 chain [cytosol]. phosphatidylethanolamine (1-16:1, 2-18:1) [endoplasmic reticulum membrane] SLIME rxn, no gene assigned. pseudo-reaction part of the SLIMEr formalism (PR #112); units in mg/gDWh
- phosphatidylethanolamine (1-18:0, 2-18:1) [erm] → 0.746062 phosphatidylethanolamine backbone [erm] + 0.284483 C18:0 chain [cytosol] + 0.282467 C18:1 chain [cytosol]. phosphatidylethanolamine (1-18:0, 2-18:1) [endoplasmic reticulum membrane] SLIME rxn, no gene assigned. pseudo-reaction part of the SLIMEr formalism (PR #112); units in mg/gDWh
- phosphatidylethanolamine (1-18:1, 2-18:1) [erm] → 0.744046 phosphatidylethanolamine backbone [erm] + 0.564934 C18:1 chain [cytosol]. phosphatidylethanolamine (1-18:1, 2-18:1) [endoplasmic reticulum membrane] SLIME rxn, no gene assigned. pseudo-reaction part of the SLIMEr formalism (PR #112); units in mg/gDWh
- triglyceride (1-16:0, 2-16:1, 3-16:0) [erm] → 0.80532 triglyceride backbone [erm] + 0.512858 C16:0 chain [cytosol] + 0.254413 C16:1 chain [cytosol]. triglyceride (1-16:0, 2-16:1, 3-16:0) [endoplasmic reticulum membrane] SLIME rxn, no gene assigned. pseudo-reaction part of the SLIMEr formalism (PR #112); units in mg/gDWh
- triglyceride (1-16:0, 2-18:1, 3-16:0) [erm] → 0.833373 triglyceride backbone [erm] + 0.512858 C16:0 chain [cytosol] + 0.282467 C18:1 chain [cytosol]. triglyceride (1-16:0, 2-18:1, 3-16:0) [endoplasmic reticulum membrane] SLIME rxn, no gene assigned. pseudo-reaction part of the SLIMEr formalism (PR #112); units in mg/gDWh
- triglyceride (1-16:1, 2-16:1, 3-16:0) [erm] → 0.803304 triglyceride backbone [erm] + 0.256429 C16:0 chain [cytosol] + 0.508826 C16:1 chain [cytosol]. triglyceride (1-16:1, 2-16:1, 3-16:0) [endoplasmic reticulum membrane] SLIME rxn, no gene assigned. pseudo-reaction part of the SLIMEr formalism (PR #112); units in mg/gDWh
- triglyceride (1-16:1, 2-18:1, 3-16:0) [erm] → 0.831358 triglyceride backbone [erm] + 0.256429 C16:0 chain [cytosol] + 0.254413 C16:1 chain [cytosol] + 0.282467 C18:1 chain [cytosol]. triglyceride (1-16:1, 2-18:1, 3-16:0) [endoplasmic reticulum membrane] SLIME rxn, no gene assigned. pseudo-reaction part of the SLIMEr formalism (PR #112); units in mg/gDWh
- triglyceride (1-18:0, 2-16:1, 3-16:0) [erm] → 0.833373 triglyceride backbone [erm] + 0.256429 C16:0 chain [cytosol] + 0.254413 C16:1 chain [cytosol] + 0.284483 C18:0 chain [cytosol]. triglyceride (1-18:0, 2-16:1, 3-16:0) [endoplasmic reticulum membrane] SLIME rxn, no gene assigned. pseudo-reaction part of the SLIMEr formalism (PR #112); units in mg/gDWh
- triglyceride (1-18:0, 2-18:1, 3-16:0) [erm] → 0.861427 triglyceride backbone [erm] + 0.256429 C16:0 chain [cytosol] + 0.284483 C18:0 chain [cytosol] + 0.282467 C18:1 chain [cytosol]. triglyceride (1-18:0, 2-18:1, 3-16:0) [endoplasmic reticulum membrane] SLIME rxn, no gene assigned. pseudo-reaction part of the SLIMEr formalism (PR #112); units in mg/gDWh
- triglyceride (1-18:1, 2-16:1, 3-16:0) [erm] → 0.831358 triglyceride backbone [erm] + 0.256429 C16:0 chain [cytosol] + 0.254413 C16:1 chain [cytosol] + 0.282467 C18:1 chain [cytosol]. triglyceride (1-18:1, 2-16:1, 3-16:0) [endoplasmic reticulum membrane] SLIME rxn, no gene assigned. pseudo-reaction part of the SLIMEr formalism (PR #112); units in mg/gDWh
- triglyceride (1-18:1, 2-18:1, 3-16:0) [erm] → 0.859411 triglyceride backbone [erm] + 0.256429 C16:0 chain [cytosol] + 0.564934 C18:1 chain [cytosol]. triglyceride (1-18:1, 2-18:1, 3-16:0) [endoplasmic reticulum membrane] SLIME rxn, no gene assigned. pseudo-reaction part of the SLIMEr formalism (PR #112); units in mg/gDWh
- triglyceride (1-16:0, 2-16:1, 3-16:1) [erm] → 0.803304 triglyceride backbone [erm] + 0.256429 C16:0 chain [cytosol] + 0.508826 C16:1 chain [cytosol]. triglyceride (1-16:0, 2-16:1, 3-16:1) [endoplasmic reticulum membrane] SLIME rxn, no gene assigned. pseudo-reaction part of the SLIMEr formalism (PR #112); units in mg/gDWh
- triglyceride (1-16:0, 2-18:1, 3-16:1) [erm] → 0.831358 triglyceride backbone [erm] + 0.256429 C16:0 chain [cytosol] + 0.254413 C16:1 chain [cytosol] + 0.282467 C18:1 chain [cytosol]. triglyceride (1-16:0, 2-18:1, 3-16:1) [endoplasmic reticulum membrane] SLIME rxn, no gene assigned. pseudo-reaction part of the SLIMEr formalism (PR #112); units in mg/gDWh
- triglyceride (1-16:1, 2-16:1, 3-16:1) [erm] → 0.801288 triglyceride backbone [erm] + 0.763239 C16:1 chain [cytosol]. triglyceride (1-16:1, 2-16:1, 3-16:1) [endoplasmic reticulum membrane] SLIME rxn, no gene assigned. pseudo-reaction part of the SLIMEr formalism (PR #112); units in mg/gDWh
- triglyceride (1-16:1, 2-18:1, 3-16:1) [erm] → 0.829342 triglyceride backbone [erm] + 0.508826 C16:1 chain [cytosol] + 0.282467 C18:1 chain [cytosol]. triglyceride (1-16:1, 2-18:1, 3-16:1) [endoplasmic reticulum membrane] SLIME rxn, no gene assigned. pseudo-reaction part of the SLIMEr formalism (PR #112); units in mg/gDWh
- triglyceride (1-18:0, 2-16:1, 3-16:1) [erm] → 0.831358 triglyceride backbone [erm] + 0.508826 C16:1 chain [cytosol] + 0.284483 C18:0 chain [cytosol]. triglyceride (1-18:0, 2-16:1, 3-16:1) [endoplasmic reticulum membrane] SLIME rxn, no gene assigned. pseudo-reaction part of the SLIMEr formalism (PR #112); units in mg/gDWh
- triglyceride (1-18:0, 2-18:1, 3-16:1) [erm] → 0.859411 triglyceride backbone [erm] + 0.254413 C16:1 chain [cytosol] + 0.284483 C18:0 chain [cytosol] + 0.282467 C18:1 chain [cytosol]. triglyceride (1-18:0, 2-18:1, 3-16:1) [endoplasmic reticulum membrane] SLIME rxn, no gene assigned. pseudo-reaction part of the SLIMEr formalism (PR #112); units in mg/gDWh
- triglyceride (1-18:1, 2-16:1, 3-16:1) [erm] → 0.829342 triglyceride backbone [erm] + 0.508826 C16:1 chain [cytosol] + 0.282467 C18:1 chain [cytosol]. triglyceride (1-18:1, 2-16:1, 3-16:1) [endoplasmic reticulum membrane] SLIME rxn, no gene assigned. pseudo-reaction part of the SLIMEr formalism (PR #112); units in mg/gDWh
- triglyceride (1-18:1, 2-18:1, 3-16:1) [erm] → 0.857395 triglyceride backbone [erm] + 0.254413 C16:1 chain [cytosol] + 0.564934 C18:1 chain [cytosol]. triglyceride (1-18:1, 2-18:1, 3-16:1) [endoplasmic reticulum membrane] SLIME rxn, no gene assigned. pseudo-reaction part of the SLIMEr formalism (PR #112); units in mg/gDWh
- triglyceride (1-16:0, 2-16:1, 3-18:0) [erm] → 0.833373 triglyceride backbone [erm] + 0.256429 C16:0 chain [cytosol] + 0.254413 C16:1 chain [cytosol] + 0.284483 C18:0 chain [cytosol]. triglyceride (1-16:0, 2-16:1, 3-18:0) [endoplasmic reticulum membrane] SLIME rxn, no gene assigned. pseudo-reaction part of the SLIMEr formalism (PR #112); units in mg/gDWh
- triglyceride (1-16:0, 2-18:1, 3-18:0) [erm] → 0.861427 triglyceride backbone [erm] + 0.256429 C16:0 chain [cytosol] + 0.284483 C18:0 chain [cytosol] + 0.282467 C18:1 chain [cytosol]. triglyceride (1-16:0, 2-18:1, 3-18:0) [endoplasmic reticulum membrane] SLIME rxn, no gene assigned. pseudo-reaction part of the SLIMEr formalism (PR #112); units in mg/gDWh
- triglyceride (1-16:1, 2-16:1, 3-18:0) [erm] → 0.831358 triglyceride backbone [erm] + 0.508826 C16:1 chain [cytosol] + 0.284483 C18:0 chain [cytosol]. triglyceride (1-16:1, 2-16:1, 3-18:0) [endoplasmic reticulum membrane] SLIME rxn, no gene assigned. pseudo-reaction part of the SLIMEr formalism (PR #112); units in mg/gDWh
- triglyceride (1-16:1, 2-18:1, 3-18:0) [erm] → 0.859411 triglyceride backbone [erm] + 0.254413 C16:1 chain [cytosol] + 0.284483 C18:0 chain [cytosol] + 0.282467 C18:1 chain [cytosol]. triglyceride (1-16:1, 2-18:1, 3-18:0) [endoplasmic reticulum membrane] SLIME rxn, no gene assigned. pseudo-reaction part of the SLIMEr formalism (PR #112); units in mg/gDWh
- triglyceride (1-18:0, 2-16:1, 3-18:0) [erm] → 0.861427 triglyceride backbone [erm] + 0.254413 C16:1 chain [cytosol] + 0.568965 C18:0 chain [cytosol]. triglyceride (1-18:0, 2-16:1, 3-18:0) [endoplasmic reticulum membrane] SLIME rxn, no gene assigned. pseudo-reaction part of the SLIMEr formalism (PR #112); units in mg/gDWh
- triglyceride (1-18:0, 2-18:1, 3-18:0) [erm] → 0.889481 triglyceride backbone [erm] + 0.568965 C18:0 chain [cytosol] + 0.282467 C18:1 chain [cytosol]. triglyceride (1-18:0, 2-18:1, 3-18:0) [endoplasmic reticulum membrane] SLIME rxn, no gene assigned. pseudo-reaction part of the SLIMEr formalism (PR #112); units in mg/gDWh
- triglyceride (1-18:1, 2-16:1, 3-18:0) [erm] → 0.859411 triglyceride backbone [erm] + 0.254413 C16:1 chain [cytosol] + 0.284483 C18:0 chain [cytosol] + 0.282467 C18:1 chain [cytosol]. triglyceride (1-18:1, 2-16:1, 3-18:0) [endoplasmic reticulum membrane] SLIME rxn, no gene assigned. pseudo-reaction part of the SLIMEr formalism (PR #112); units in mg/gDWh
- triglyceride (1-18:1, 2-18:1, 3-18:0) [erm] → 0.887465 triglyceride backbone [erm] + 0.284483 C18:0 chain [cytosol] + 0.564934 C18:1 chain [cytosol]. triglyceride (1-18:1, 2-18:1, 3-18:0) [endoplasmic reticulum membrane] SLIME rxn, no gene assigned. pseudo-reaction part of the SLIMEr formalism (PR #112); units in mg/gDWh
- triglyceride (1-16:0, 2-16:1, 3-18:1) [erm] → 0.831358 triglyceride backbone [erm] + 0.256429 C16:0 chain [cytosol] + 0.254413 C16:1 chain [cytosol] + 0.282467 C18:1 chain [cytosol]. triglyceride (1-16:0, 2-16:1, 3-18:1) [endoplasmic reticulum membrane] SLIME rxn, no gene assigned. pseudo-reaction part of the SLIMEr formalism (PR #112); units in mg/gDWh
- triglyceride (1-16:0, 2-18:1, 3-18:1) [erm] → 0.859411 triglyceride backbone [erm] + 0.256429 C16:0 chain [cytosol] + 0.564934 C18:1 chain [cytosol]. triglyceride (1-16:0, 2-18:1, 3-18:1) [endoplasmic reticulum membrane] SLIME rxn, no gene assigned. pseudo-reaction part of the SLIMEr formalism (PR #112); units in mg/gDWh